SRR9222308.asm1 (Gibbons-Lab/2021_microbiome_course_data): Methionine Metabolism
Organism: an organism or community that the file does not name
17 reactions and 14 genes.
The model file names no subsystems; reactions are grouped by the subsystem or pathway that their identifiers have in BiGG, VMH, KEGG or MetaCyc, so a group may be only a fragment of its pathway.

1. Acireductone dioxygenase, EC 1.13.11.54
   1,2-Dihydroxy-5-(methylthio)pent-1-en-3-one + O2 → 4-Methylthio-2-oxobutanoate + Formate + H+  (cytosol)

2. Methionine transaminase, EC 2.6.1.5, 2.6.1.57
   4-Methylthio-2-oxobutanoate + L-Glutamate ⇌ 2-Oxoglutarate + H+ + L-Methionine  (cytosol)
   Genes: k79_61_50

3. Methionine adenosyltransferase, EC 2.5.1.6
   ATP + H2O + L-Methionine → S-Adenosyl-L-methionine + Phosphate + Diphosphate  (cytosol)
   Genes: k79_21_34 or k79_72_33 or (k79_110_9 and k79_21_34)

4. Homocysteine S-methyltransferase, EC 2.1.1.10
   S-Adenosyl-L-methionine + L-Homocysteine → S-Adenosyl-L-homocysteine + H+ + L-Methionine  (cytosol)
   Genes: k79_119_13

5. S-adenosylhomocysteine nucleosidase, EC 3.2.2.9
   S-Adenosyl-L-homocysteine + H2O → Adenine + S-Ribosyl-L-homocysteine  (cytosol)
   Genes: k79_35_57

6. S-ribosylhomocysteine cleavage enzyme, EC 4.4.1.21
   S-Ribosyl-L-homocysteine → 4,5-dihydroxy-2,3-pentanedione + L-Homocysteine  (cytosol)
   Genes: k79_117_35

7. 4,5-dihydroxy-2,3-pentanedione cyclization (spontaneous)
   4,5-dihydroxy-2,3-pentanedione → (2R,4S)-2-methyl-2,4-dihydroxydihydrofuran-3-one  (cytosol)
   Genes: none (spontaneous)

8. (2R,4S)-2-methyl-2,3,3,4-tetrahydroxytetrahydrofuran synthesis (spontaneous)
   H2O + (2R,4S)-2-methyl-2,4-dihydroxydihydrofuran-3-one → (2R,4S)-2-methyl-2,3,3,4-tetrahydroxytetrahydrofuran  (cytosol)
   Genes: none (spontaneous)

9. Adenosylhomocysteinase, EC 3.3.1.1
   S-Adenosyl-L-homocysteine + H2O ⇌ Adenosine + L-Homocysteine  (cytosol)
   Genes: k79_35_57

10. Cystathionine beta synthase, EC 4.2.1.22
   L-Homocysteine + L-Serine → L-Cystathionine + H2O  (cytosol)
   Genes: k79_79_43

11. Cystathionine b-lyase, EC 4.4.1.8
   L-Cystathionine + H2O → L-Homocysteine + Ammonium + Pyruvate  (cytosol)
   Genes: k79_61_50

12. Methionine synthase, EC 2.1.1.13
   5-Methyltetrahydrofolate + L-Homocysteine → H+ + L-Methionine + 5,6,7,8-Tetrahydrofolate  (cytosol)

13. MS_1
   L-Homocysteine + 5 Methyltetrahydropteroyltri L glutamate C25H36N8O12 ⇌ Tetrahydropteroyltri L glutamate C24H34N8O12 + L-Methionine  (cytosol)
   Genes: k79_24_27

14. L-methionine-S-oxide reductase, EC 1.8.4.13, 1.8.4.14
   L-Methionine Sulfoxide + Reduced thioredoxin → H2O + L-Methionine + Oxidized thioredoxin  (cytosol)
   Genes: k79_101_166 or k79_21_39 or k79_83_65 or k79_96_9 or (k79_101_166 and k79_74_36) or (k79_101_166 and k79_83_65) or (k79_74_36 and k79_96_9) or (k79_83_65 and k79_96_9)

15. L-methionine-R-sulfoxide reductase, EC 1.8.4.14
   L-methionine-R-sulfoxide + Reduced thioredoxin → H2O + L-Methionine + Oxidized thioredoxin  (cytosol)
   Genes: k79_101_166 or k79_21_39 or k79_96_9 or (k79_101_166 and k79_21_39) or (k79_101_166 and k79_74_36) or (k79_101_166 and k79_83_65) or (k79_21_39 and k79_96_9) or (k79_74_36 and k79_96_9) or (k79_83_65 and k79_96_9)

16. Homoserine O trans acetylase, EC 2.3.1.31
   Acetyl-CoA + L-Homoserine → O Acetyl L homoserine + Coenzyme A  (cytosol)

17. O acetylhomoserine  thiol  lyase, EC 2.5.1.49
   O Acetyl L homoserine + Methanethiol → Acetate + H+ + L-Methionine  (cytosol)
   Genes: k79_79_43